Cardiolipin Biosynthesis CL(i-13:0/18:2(9Z,11Z)/i-19:0/a-15:0)[rac] (SMP0407655)

Organism: Mus musculus
Category: Metabolite Pathway / Metabolic

Description:
Cardiolipin (CL) is an important component of the inner mitochondrial membrane where it constitutes about 20% of the total lipid composition. It is essential for the optimal function of numerous enzymes that are involved in mitochondrial energy metabolism (Wikipedia). Cardiolipin biosynthesis occurs mainly in the mitochondria, but there also exists an alternative synthesis route for CDP-diacylglycerol that takes place in the endoplasmic reticulum. This second route may supplement this pathway. All membrane-localized enzymes are coloured dark green in the image. First, dihydroxyacetone phosphate (or glycerone phosphate) from glycolysis is used by the cytosolic enzyme glycerol-3-phosphate dehydrogenase [NAD(+)] to synthesize sn-glycerol 3-phosphate. Second, the mitochondrial outer membrane enzyme glycerol-3-phosphate acyltransferase esterifies an acyl-group to the sn-1 position of sn-glycerol 3-phosphate to form 1-acyl-sn-glycerol 3-phosphate (lysophosphatidic acid or LPA). Third, the enzyme 1-acyl-sn-glycerol-3-phosphate acyltransferase converts LPA into phosphatidic acid (PA or 1,2-diacyl-sn-glycerol 3-phosphate) by esterifying an acyl-group to the sn-2 position of the glycerol backbone. PA is then transferred to the inner mitochondrial membrane to continue cardiolipin synthesis. Fourth, magnesium-dependent phosphatidate cytidylyltransferase catalyzes the conversion of PA into CDP-diacylglycerol. Fifth, CDP-diacylglycerol--glycerol-3-phosphate 3-phosphatidyltransferase synthesizes phosphatidylglycerophosphate (PGP). Sixth, phosphatidylglycerophosphatase and protein-tyrosine phosphatase dephosphorylates PGP to form phosphatidylglycerol (PG). Last, cardiolipin synthase catalyzes the synthesis of cardiolipin by transferring a phosphatidyl group from a second CDP-diacylglycerol to PG. It requires a divalent metal cation cofactor.

References:
PMID 3027100, PMID 3755721, PMID 3015943, PMID 1721057, PMID 16682971, PMID 16141072